One subsystem of model with BCC7051 biomass (nachonase/corOryzae), a genome-scale metabolic model of an organism or community that the file does not name: 17 reactions and 33 genes.

1. Branched chain amino acid aminotransferase, EC 2.6.1.42
   2-oxoglutarate + l-isoleucine <-> l-glutamate + 2-keto-3-methyl-valerate  (mitochondria)
   Genes: OAory_01023760 or OAory_01030800 or (OAory_01087530 and OAory_01005940) or (OAory_01087530 and OAory_01023760) or OAory_01092280 or (OAory_01092280 and OAory_01005940) or (OAory_01092280 and OAory_01023760)
   Note: Included by getModelFromHomology

2. Branched chain amino acid aminotransferase, EC 2.6.1.42
   2-oxoglutarate + l-leucine <-> l-glutamate + (2s)-2-isopropyl-3-oxosuccinate  (mitochondria)
   Genes: OAory_01023760 or OAory_01030800 or (OAory_01087530 and OAory_01005940) or (OAory_01087530 and OAory_01023760) or OAory_01092280 or (OAory_01092280 and OAory_01005940) or (OAory_01092280 and OAory_01023760)
   Note: Included by getModelFromHomology

3. Ketol-acid reductoisomerase, EC 1.1.1.86
   nadph + 2-acetolactate -> nadp(+) + (r)-3-hydroxy-3-methyl-2-oxobutanoate  (mitochondria)
   Genes: OAory_01019170
   Note: Included by getModelFromHomology

4. Dihydroxy-acid dehydratase, EC 4.2.1.9
   (r)-3-hydroxy-3-methyl-2-oxobutanoate -> 3-methyl-2-oxobutanoate  (mitochondria)
   Genes: OAory_01023790 or OAory_01038620 or OAory_01050200 or OAory_01080280 or OAory_01084550
   Note: Included by getModelFromHomology

5. Ketol-acid reductoisomerase, EC 1.1.1.86
   nadph + acetohydroxybutyrate -> (r)-2,3-dihydroxy-3-methylbutanoate + nadp(+)  (mitochondria)
   Genes: OAory_01019170
   Note: Included by getModelFromHomology

6. Dihydroxy-acid dehydratase, EC 4.2.1.9
   (r)-2,3-dihydroxy-3-methylbutanoate -> 2-keto-3-methyl-valerate  (mitochondria)
   Genes: OAory_01023790 or OAory_01038620 or OAory_01050200 or OAory_01080280 or OAory_01084550
   Note: Included by getModelFromHomology

7. 3-isopropylmalate dehydrogenase, EC 1.1.1.85
   nad(+) + 2-isopropylmalate -> nadh + (2s)-2-isopropyl-3-oxosuccinate  (mitochondria)
   Genes: OAory_01004410 or OAory_01046540
   Note: Included by getModelFromHomology

8. 2-oxoisovalerate dehydrogenase complex, EC 1.2.4.4, 1.8.1.4, 2.3.1.168
   3-methyl-2-oxobutanoate + CoA + nad(+) -> co2 + nadh + isobutyryl-coa  (cytosol)
   Genes: OAory_01110030
   Note: Included by getModelFromHomology

9. 2-oxoisovalerate dehydrogenase complex, EC 1.2.4.4, 1.8.1.4, 2.3.1.168
   CoA + nad(+) + 2-keto-3-methyl-valerate -> co2 + nadh + 2-methylbutanoyl-coa  (cytosol)
   Genes: OAory_01110030
   Note: Included by getModelFromHomology

10. 2-oxoisovalerate dehydrogenase complex, EC 1.2.4.4, 1.8.1.4, 2.3.1.168
   (2s)-2-isopropyl-3-oxosuccinate + CoA + nad(+) -> co2 + nadh + 3-isovaleryl-coa  (cytosol)
   Genes: OAory_01110030
   Note: Included by getModelFromHomology

11. Isovaleryl-CoA dehydrogenase, EC 1.3.99.10
   fad + 3-isovaleryl-coa -> fadh2 + 2-methylbut-2-enoyl-coa  (mitochondria)
   Genes: OAory_01098000
   Note: Included by getModelFromHomology

12. Methylcrotonoyl-CoA carboxylase, EC 6.4.1.4
   atp + hco3 + 2-methylbut-2-enoyl-coa -> adp + phosphate + trans-3-methylglutaconyl-coa  (mitochondria)
   Genes: OAory_01004130 or OAory_01029250 or (OAory_01097980 and OAory_01098010)
   Note: Included by getModelFromHomology

13. Enoyl-CoA hydratase, EC 4.2.1.17
   h2o + 2-methylbut-2-enoyl-coa -> 3-hydroxy-2-methylpropanoyl-coa  (mitochondria)
   Genes: OAory_01009470 or OAory_01092110
   Note: Included by getModelFromHomology

14. 3-hydroxyisobutyryl-CoA hydrolase, EC 3.1.2.4
   h2o + 3-hydroxy-2-methylpropanoyl-coa -> 3-hydroxy-2-methylpropanoate + CoA  (mitochondria)
   Genes: OAory_01068730
   Note: Included by getModelFromHomology

15. Enoyl-CoA hydratase, EC 4.2.1.17
   h2o + 2-methylcrotonoyl-coa -> 2-methyl-2-hydroxybutyryl-coa  (cytosol)
   Genes: OAory_01009470 or OAory_01092110
   Note: Included by getModelFromHomology

16. 3-hydroxyacyl-CoA dehydrogenase, EC 1.1.1.35
   nad(+) + 2-methyl-2-hydroxybutyryl-coa <-> nadh + 2-methylacetoacetyl-coa  (cytosol)
   Genes: OAory_01034680 or OAory_01052570 or (OAory_01089510 and OAory_01034680) or (OAory_01109370 and OAory_01034440 and OAory_01052580) or (OAory_01109370 and OAory_01047410)
   Note: Included by getModelFromHomology

17. 3-ketoacyl-CoA thiolase, EC 2.3.1.16
   CoA + 2-methylacetoacetyl-coa -> acetyl-coa + propionyl-coa  (cytosol)
   Genes: OAory_01013060 or OAory_01033860 or OAory_01057120 or OAory_01078840
   Note: Included by getModelFromHomology

Genes: OAory_01023760, OAory_01030800, OAory_01087530, OAory_01005940, OAory_01092280, OAory_01019170, OAory_01023790, OAory_01038620, OAory_01050200, OAory_01080280, OAory_01084550, OAory_01004410, OAory_01046540, OAory_01110030, OAory_01098000, OAory_01004130, OAory_01029250, OAory_01097980, OAory_01098010, OAory_01009470, OAory_01092110, OAory_01068730, OAory_01034680, OAory_01052570, OAory_01089510, OAory_01109370, OAory_01034440, OAory_01052580, OAory_01047410, OAory_01013060, OAory_01033860, OAory_01057120, OAory_01078840

Subsystem: Valine, leucine and isoleucine metabolism (Branched-chain amino acids)